One subsystem of cerevisiaeMod3accoa (notblank/Sacaromises-B-and-C), a genome-scale metabolic model of Saccharomyces cerevisiae S288C: 4 reactions and 4 genes.
The model file names no subsystems; reactions are grouped by the subsystem or pathway that their identifiers have in BiGG, VMH, KEGG or MetaCyc, so a group may be only a fragment of its pathway.

1. Acetyl-CoA C-acetyltransferase, EC 2.3.1.9
   2 Acetyl-CoA → Acetoacetyl-CoA + CoA  (cytosol)
   Genes: ERG10

2. Acetyl-CoA carboxylase, EC 6.4.1.2
   Acetyl-CoA + ATP + Bicarbonate ⇌ ADP + H+ + Malonyl CoA + Phosphate  (cytosol)
   Genes: ACC1

3. Malonyl-CoA-ACP transacylase, EC 2.3.1.-, 2.3.1.0, 2.3.1.39
   Acyl carrier protein + Malonyl CoA ⇌ CoA + Malonyl-[acyl-carrier protein]  (cytosol)
   Genes: FAS1 and FAS2

4. Acetyl-CoA ACP transacylase, EC 2.3.1.-, 2.3.1.179, 2.3.1.180
   Acyl carrier protein + Acetyl-CoA ⇌ Acetyl-ACP + CoA  (cytosol)
   Genes: FAS1 and FAS2

Genes: ERG10, ACC1, FAS1, FAS2

Subsystem: Membrane Lipid Metabolism